A KEGG organism pathway
Organism: Halanaeroarchaeum sulfurireducens M27-SA2 (Prokaryotes > Archaea > Methanobacteriota > Halanaeroarchaeum)
Derived from the reference map by orthology, which does not show that the pathway is active here.

Reactions:
- trans-3-Chloro-2-propene-1-ol => trans-3-Chloroallyl aldehyde. trans-3-Chloro-2-propene-1-ol + NAD+ <=> trans-3-Chloroallyl aldehyde + NADH + H+ (R05233, EC 1.1.1.1). Catalysed by alcohol dehydrogenase, propanol-preferring: HLASA_1709.
- cis-3-Chloro-2-propene-1-ol => cis-3-Chloroallyl aldehyde. cis-3-Chloro-2-propene-1-ol + NAD+ <=> cis-3-Chloroallyl aldehyde + NADH + H+ (R05234, EC 1.1.1.1). Catalysed by alcohol dehydrogenase, propanol-preferring: HLASA_1709.

This pathway is Chloroalkane and chloroalkene degradation - Halanaeroarchaeum sulfurireducens M27-SA2.
KEGG pathway hsf00625
Class: Metabolism > Xenobiotics biodegradation and metabolism
